AGORA2 Lachnoclostridium nov ERR1022387: Tryptophan metabolism
Organism: Lachnoclostridium nov ERR1022387
9 reactions and 8 genes.
Reactions are grouped by the subsystem they have in other AGORA2 strains.

reaction | equation | compartment | EC | gene rule | PMID
ACACT1r: Acetyl Coenzyme A C-Acetyltransferase | 2 Acetyl-CoA ⇌ Acetoacetyl-CoA + CoA | cytoplasm | 2.3.1.9 | ERR1022387.contigs.RAST.CDS.403 | -
ANS: anthranilate synthase | chorismate + L-glutamine → anthranilate + L-glutamate + H+ + Pyruvate | cytoplasm | 4.1.3.27 | ERR1022387.contigs.RAST.CDS.1600 and ERR1022387.contigs.RAST.CDS.1601 | -
ANPRT: anthranilate phosphoribosyltransferase | anthranilate + 5-Phospho-alpha-D-ribose 1-diphosphate → Diphosphate + N-(5-Phospho-D-ribosyl)anthranilate | cytoplasm | 2.4.2.18 | ERR1022387.contigs.RAST.CDS.1602 | -
PRAI: phosphoribosylanthranilate isomerase | N-(5-Phospho-D-ribosyl)anthranilate ⇌ 1-(2-Carboxyphenylamino)-1-deoxy-D-ribulose 5-phosphate | cytoplasm | 5.3.1.24 | ERR1022387.contigs.RAST.CDS.1604 | -
IGPS: indole-3-glycerol-phosphate synthase | 1-(2-Carboxyphenylamino)-1-deoxy-D-ribulose 5-phosphate + H+ → C-(3-Indolyl)-glycerol 3-phosphate + CO2 + H2O | cytoplasm | 4.1.1.48 | ERR1022387.contigs.RAST.CDS.1603 | -
TRPS1: tryptophan synthase (indoleglycerol phosphate) | C-(3-Indolyl)-glycerol 3-phosphate + L-serine → Glyceraldehyde 3-phosphate + H2O + L-tryptophan | cytoplasm | 4.2.1.20 | ERR1022387.contigs.RAST.CDS.1606 and ERR1022387.contigs.RAST.CDS.1605 | -
TRPS3r: (1S,2R)-1-C-(indol-3-yl)glycerol 3-phosphate | C-(3-Indolyl)-glycerol 3-phosphate ⇌ Glyceraldehyde 3-phosphate + Indole | cytoplasm | 4.2.1.20 | ERR1022387.contigs.RAST.CDS.1605 and ERR1022387.contigs.RAST.CDS.1606 | -
TRPS2: tryptophan synthase (indole) | Indole + L-serine → H2O + L-tryptophan | cytoplasm | 4.2.1.122, 4.2.1.20 | ERR1022387.contigs.RAST.CDS.1606 and ERR1022387.contigs.RAST.CDS.1605 | -
ANS2: anthranilate synthase 2 | chorismate + Ammonium → anthranilate + H2O + H+ + Pyruvate | cytoplasm | 4.1.3.27 | ERR1022387.contigs.RAST.CDS.1601 and ERR1022387.contigs.RAST.CDS.1600 | -

Genes: ERR1022387.contigs.RAST.CDS.403, ERR1022387.contigs.RAST.CDS.1602, ERR1022387.contigs.RAST.CDS.1600, ERR1022387.contigs.RAST.CDS.1601, ERR1022387.contigs.RAST.CDS.1603, ERR1022387.contigs.RAST.CDS.1604, ERR1022387.contigs.RAST.CDS.1606, ERR1022387.contigs.RAST.CDS.1605